# Microbial metabolism in diverse environments - Bacillus subtilis subsp. subtilis BSP1 (part 1 of 2)
KEGG pathway bsl01120
Organism: Bacillus subtilis subsp. subtilis BSP1 (Prokaryotes > Bacteria > Bacilli > Bacillus)
Projected from a reference pathway through KEGG orthologs, so not all of it need apply to this organism.
Class: Pathway map

Pentose phosphate pathway (Pentose phosphate cycle) (module M00004, complete in this genome)
(1) beta-D-Glucose 6-phosphate <=> D-Glucono-1,5-lactone 6-phosphate. beta-D-Glucose 6-phosphate + NADP+ <=> D-Glucono-1,5-lactone 6-phosphate + NADPH + H+ (R02736, EC 1.1.1.363, 1.1.1.49). Catalysed by glucose-6-phosphate 1-dehydrogenase: A7A1_3658. Alternatively: beta-D-Glucose 6-phosphate + NAD+ <=> D-Glucono-1,5-lactone 6-phosphate + NADH + H+ (R10907, EC 1.1.1.363). Catalysed by glucose-6-phosphate 1-dehydrogenase: A7A1_3658.
(2) D-Glucono-1,5-lactone 6-phosphate <=> 6-Phospho-D-gluconate. D-Glucono-1,5-lactone 6-phosphate + H2O <=> 6-Phospho-D-gluconate (R02035, EC 3.1.1.31). Catalysed by 6-phosphogluconolactonase: A7A1_1445.
(3) 6-Phospho-D-gluconate <=> D-Ribulose 5-phosphate. 6-Phospho-D-gluconate + NADP+ <=> D-Ribulose 5-phosphate + CO2 + NADPH + H+ (R01528, EC 1.1.1.44). Catalysed by 6-phosphogluconate dehydrogenase: A7A1_0856, A7A1_3657. Alternatively: 6-Phospho-D-gluconate + NAD+ <=> D-Ribulose 5-phosphate + CO2 + NADH + H+ (R10221, EC 1.1.1.343). Catalysed by 6-phosphogluconate dehydrogenase: A7A1_0856, A7A1_3657.
(4) D-Ribulose 5-phosphate <=> D-Xylulose 5-phosphate (R01529, EC 5.1.3.1). Catalysed by ribulose-phosphate 3-epimerase: A7A1_3506.
(5) From the product of step 3: D-Ribulose 5-phosphate <=> D-Ribose 5-phosphate. D-Ribose 5-phosphate <=> D-Ribulose 5-phosphate (R01056, EC 5.3.1.6). Catalysed by ribose 5-phosphate isomerase B: A7A1_1019.
(6) D-Ribose 5-phosphate + D-Xylulose 5-phosphate <=> Sedoheptulose 7-phosphate + D-Glyceraldehyde 3-phosphate. Sedoheptulose 7-phosphate + D-Glyceraldehyde 3-phosphate <=> D-Ribose 5-phosphate + D-Xylulose 5-phosphate (R01641, EC 2.2.1.1). Catalysed by transketolase: A7A1_0676.
(7) Sedoheptulose 7-phosphate + D-Glyceraldehyde 3-phosphate <=> D-Erythrose 4-phosphate + D-Fructose 6-phosphate (R08575, EC 2.2.1.2). Catalysed by transaldolase: A7A1_2731.
(8) D-Erythrose 4-phosphate + D-Xylulose 5-phosphate <=> D-Fructose 6-phosphate + D-Glyceraldehyde 3-phosphate. D-Fructose 6-phosphate + D-Glyceraldehyde 3-phosphate <=> D-Erythrose 4-phosphate + D-Xylulose 5-phosphate (R01067, EC 2.2.1.1). Catalysed by transketolase: A7A1_0676.
(9) D-Fructose 6-phosphate <=> alpha-D-Glucose 6-phosphate. alpha-D-Glucose 6-phosphate <=> D-Fructose 6-phosphate (R13199, EC 5.3.1.9). Catalysed by glucose-6-phosphate isomerase: A7A1_2247.
(10) alpha-D-Glucose 6-phosphate <=> beta-D-Glucose 6-phosphate (R02739, EC 5.3.1.9). Catalysed by glucose-6-phosphate isomerase: A7A1_2247.

Galacturonate degradation, bacteria, galacturonate => pyruvate + glyceraldehyde-3P (module M00631, complete in this genome)
(1) D-Galacturonate <=> D-Tagaturonate (R01983, EC 5.3.1.12). Catalysed by glucuronate isomerase: A7A1_0239.
(2) D-Tagaturonate <=> D-Altronate. D-Altronate + NAD+ <=> D-Tagaturonate + NADH + H+ (R02555, EC 1.1.1.58). Catalysed by tagaturonate reductase: A7A1_0247.
(3) D-Altronate <=> 2-Dehydro-3-deoxy-D-gluconate. D-Altronate <=> 2-Dehydro-3-deoxy-D-gluconate + H2O (R01540, EC 4.2.1.7). Catalysed by altronate hydrolase: A7A1_0248.
(4) 2-Dehydro-3-deoxy-D-gluconate <=> 2-Dehydro-3-deoxy-6-phospho-D-gluconate. ATP + 2-Dehydro-3-deoxy-D-gluconate <=> ADP + 2-Dehydro-3-deoxy-6-phospho-D-gluconate (R01541, EC 2.7.1.45). Catalysed by 2-dehydro-3-deoxygluconokinase: A7A1_2897.
(5) 2-Dehydro-3-deoxy-6-phospho-D-gluconate <=> Pyruvate + D-Glyceraldehyde 3-phosphate. 2-Dehydro-3-deoxy-6-phospho-D-gluconate <=> D-Glyceraldehyde 3-phosphate + Pyruvate (R05605, EC 4.1.2.14). Catalysed by 2-dehydro-3-deoxyphosphogluconate aldolase / (4S)-4-hydroxy-2-oxoglutarate aldolase: A7A1_2896.

Methylcitrate cycle (module M00982, complete in this genome)
(1) Oxaloacetate + Propanoyl-CoA <=> 2-Methylcitrate. 2-Methylcitrate + CoA <=> Propanoyl-CoA + Oxaloacetate + H2O (R00931, EC 2.3.3.5). Catalysed by 2-methylcitrate synthase: A7A1_0767.
(2) 2-Methylcitrate <=> 2-Methyl-trans-aconitate. Reaction R11263. No gene is listed for this step.
(3) 2-Methyl-trans-aconitate <=> (Z)-But-2-ene-1,2,3-tricarboxylate. Reaction R11264. No gene is listed for this step.
Alternative to steps 2-3: 2-Methylcitrate <=> (Z)-But-2-ene-1,2,3-tricarboxylate. 2-Methylcitrate <=> (Z)-But-2-ene-1,2,3-tricarboxylate + H2O (R04424, EC 4.2.1.79). Catalysed by 2-methylcitrate dehydratase: A7A1_3629.
(4) (Z)-But-2-ene-1,2,3-tricarboxylate <=> (2S,3R)-3-Hydroxybutane-1,2,3-tricarboxylate. (2S,3R)-3-Hydroxybutane-1,2,3-tricarboxylate <=> (Z)-But-2-ene-1,2,3-tricarboxylate + H2O (R04425, EC 4.2.1.99). Catalysed by aconitate hydratase A / 2-methylisocitrate dehydratase: A7A1_0688.
(5) (2S,3R)-3-Hydroxybutane-1,2,3-tricarboxylate <=> Succinate. (2S,3R)-3-Hydroxybutane-1,2,3-tricarboxylate <=> Pyruvate + Succinate (R00409, EC 4.1.3.30). Catalysed by methylisocitrate lyase: A7A1_3630.
(6) Succinate <=> Fumarate. Quinone + Succinate <=> Hydroquinone + Fumarate (R02164, EC 1.3.5.1). Catalysed by succinate dehydrogenase flavoprotein subunit: A7A1_1577; succinate dehydrogenase iron-sulfur subunit: A7A1_1578; succinate dehydrogenase cytochrome b subunit: A7A1_1576.
(7) Fumarate <=> (S)-Malate. (S)-Malate <=> Fumarate + H2O (R01082, EC 4.2.1.2). Catalysed by fumarate hydratase, class II: A7A1_2521.
(8) (S)-Malate <=> Oxaloacetate. (S)-Malate + NAD+ <=> Oxaloacetate + NADH + H+ (R00342, EC 1.1.1.37). Catalysed by malate dehydrogenase: A7A1_0769.

Formaldehyde assimilation, ribulose monophosphate pathway (module M00345, complete in this genome)
(1) D-Ribulose 5-phosphate + Formaldehyde <=> D-arabino-Hex-3-ulose 6-phosphate (R05338, EC 4.1.2.43). Catalysed by 3-hexulose-6-phosphate synthase: A7A1_1851.
(2) D-arabino-Hex-3-ulose 6-phosphate <=> D-Fructose 6-phosphate (R05339, EC 5.3.1.27). Catalysed by 6-phospho-3-hexuloisomerase: A7A1_1852.
(3) D-Fructose 6-phosphate <=> D-Fructose 1,6-bisphosphate. ATP + D-Fructose 6-phosphate <=> ADP + D-Fructose 1,6-bisphosphate (R00756, EC 2.7.1.11). Catalysed by 6-phosphofructokinase 1: A7A1_0762.
(4) D-Fructose 1,6-bisphosphate <=> D-Glyceraldehyde 3-phosphate. D-Fructose 1,6-bisphosphate <=> Glycerone phosphate + D-Glyceraldehyde 3-phosphate (R01068, EC 4.1.2.13). Catalysed by fructose-bisphosphate aldolase, class II: A7A1_2730.

Assimilatory sulfate reduction, sulfate => H2S (module M00176, complete in this genome)
(1) Sulfate <=> Adenylyl sulfate. ATP + Sulfate <=> Diphosphate + Adenylyl sulfate (R00529, EC 2.7.7.4). Catalysed by sulfate adenylyltransferase: A7A1_0908, A7A1_3526.
(2) Adenylyl sulfate <=> 3'-Phosphoadenylyl sulfate. ATP + Adenylyl sulfate <=> ADP + 3'-Phosphoadenylyl sulfate (R00509, EC 2.7.1.25). Catalysed by adenylylsulfate kinase: A7A1_0907, A7A1_3525.
(3) 3'-Phosphoadenylyl sulfate <=> Sulfite. Thioredoxin + 3'-Phosphoadenylyl sulfate <=> Thioredoxin disulfide + Sulfite + Adenosine 3',5'-bisphosphate (R02021, EC 1.8.4.8). Catalysed by phosphoadenosine phosphosulfate reductase: A7A1_0909.
(4) Sulfite <=> Hydrogen sulfide. Hydrogen sulfide + 3 NADP+ + 3 H2O <=> Sulfite + 3 NADPH + 3 H+ (R00858, EC 1.8.1.2). Catalysed by sulfite reductase (NADPH) flavoprotein alpha-component: A7A1_2561; sulfite reductase (NADPH) hemoprotein beta-component: A7A1_2560.

Assimilatory nitrate reduction, nitrate => ammonia (module M00531, complete in this genome)
(1) Nitrate <=> Nitrite. Nitrite + Acceptor + H2O <=> Nitrate + Reduced acceptor (R00798, EC 1.7.99.-). Catalysed by nitrate reductase / nitrite oxidoreductase, alpha subunit: A7A1_0147; nitrate reductase / nitrite oxidoreductase, beta subunit: A7A1_0146; assimilatory nitrate reductase catalytic subunit: A7A1_1867; nitrate reductase gamma subunit: A7A1_0144.
(2) Nitrite <=> Ammonia. Ammonia + 3 NAD+ + 2 H2O <=> Nitrite + 3 NADH + 3 H+ (R00787, EC 1.7.1.4). Catalysed by nitrite reductase [NAD(P)H] small subunit: A7A1_1869; nitrite reductase [NAD(P)H] large subunit: A7A1_1866, A7A1_1868. Alternatively: Ammonia + 3 NADP+ + 2 H2O <=> Nitrite + 3 NADPH + 3 H+ (R00789, EC 1.7.1.4). Catalysed by nitrite reductase [NAD(P)H] small subunit: A7A1_1869; nitrite reductase [NAD(P)H] large subunit: A7A1_1866, A7A1_1868.

Phosphate acetyltransferase-acetate kinase pathway, acetyl-CoA => acetate (module M00579, complete in this genome)
(1) Acetyl-CoA <=> Acetyl phosphate. Acetyl-CoA + Orthophosphate <=> CoA + Acetyl phosphate (R00230, EC 2.3.1.8). Catalysed by phosphate acetyltransferase: A7A1_0185.
(2) Acetyl phosphate <=> Acetate. ATP + Acetate <=> ADP + Acetyl phosphate (R00315, EC 2.7.2.1). Catalysed by acetate kinase: A7A1_0733.

Reductive pentose phosphate cycle (Calvin cycle) (module M00165, partly present)
(1) CO2 + D-Ribulose 1,5-bisphosphate <=> 3-Phospho-D-glycerate. Reaction R00024. No gene is listed for this step.
(2) 3-Phospho-D-glycerate <=> 3-Phospho-D-glyceroyl phosphate. ATP + 3-Phospho-D-glycerate <=> ADP + 3-Phospho-D-glyceroyl phosphate (R01512, EC 2.7.2.3). Catalysed by phosphoglycerate kinase: A7A1_2612.
(3) 3-Phospho-D-glyceroyl phosphate <=> D-Glyceraldehyde 3-phosphate. D-Glyceraldehyde 3-phosphate + Orthophosphate + NAD+ <=> 3-Phospho-D-glyceroyl phosphate + NADH + H+ (R01061, EC 1.2.1.12, 1.2.1.59). Catalysed by glyceraldehyde 3-phosphate dehydrogenase (phosphorylating): A7A1_2613; glyceraldehyde-3-phosphate dehydrogenase (NAD(P)+) (phosphorylating): A7A1_3145. Alternatively: D-Glyceraldehyde 3-phosphate + Orthophosphate + NADP+ <=> 3-Phospho-D-glyceroyl phosphate + NADPH + H+ (R01063, EC 1.2.1.59). Catalysed by glyceraldehyde-3-phosphate dehydrogenase (NAD(P)+) (phosphorylating): A7A1_3145.
(4) D-Glyceraldehyde 3-phosphate <=> Glycerone phosphate (R01015, EC 5.3.1.1). Catalysed by triosephosphate isomerase (TIM): A7A1_2611.
(5) D-Glyceraldehyde 3-phosphate + Glycerone phosphate <=> D-Fructose 1,6-bisphosphate. Reaction R01068 (A7A1_2730), as in step 4 of module M00345.
(6) D-Fructose 1,6-bisphosphate <=> D-Fructose 6-phosphate. D-Fructose 1,6-bisphosphate + H2O <=> D-Fructose 6-phosphate + Orthophosphate (R00762, EC 3.1.3.11). Catalysed by fructose-1,6-bisphosphatase II: A7A1_2733.
(7) D-Fructose 6-phosphate + D-Glyceraldehyde 3-phosphate <=> D-Erythrose 4-phosphate + D-Xylulose 5-phosphate. Reaction R01067 (A7A1_0676), as in step 8 of module M00004.
(8) D-Erythrose 4-phosphate + Glycerone phosphate <=> Sedoheptulose 1,7-bisphosphate. Sedoheptulose 1,7-bisphosphate <=> Glycerone phosphate + D-Erythrose 4-phosphate (R01829, EC 4.1.2.13). Catalysed by fructose-bisphosphate aldolase, class II: A7A1_2730.
(9) From the product of step 7: D-Erythrose 4-phosphate + D-Fructose 6-phosphate <=> Sedoheptulose 7-phosphate + D-Glyceraldehyde 3-phosphate. Reaction R08575 (A7A1_2731), as in step 7 of module M00004.
(10) From the product of step 8: Sedoheptulose 1,7-bisphosphate <=> Sedoheptulose 7-phosphate. Reaction R01845. No gene is listed for this step.
(11) Sedoheptulose 7-phosphate + D-Glyceraldehyde 3-phosphate <=> D-Ribose 5-phosphate + D-Xylulose 5-phosphate. Reaction R01641 (A7A1_0676), as in step 6 of module M00004.
(12) D-Ribose 5-phosphate <=> D-Ribulose 5-phosphate. Reaction R01056 (A7A1_1019), as in step 5 of module M00004.
(13) From the product of step 11: D-Xylulose 5-phosphate <=> D-Ribulose 5-phosphate. Reaction R01529 (A7A1_3506), as in step 4 of module M00004.
(14) D-Ribulose 5-phosphate <=> D-Ribulose 1,5-bisphosphate. Reaction R01523. No gene is listed for this step.

Reductive citrate cycle (Arnon-Buchanan cycle) (module M00173, partly present)
(1) Acetyl-CoA <=> Pyruvate. Reaction R01196 or R10866. No gene is listed for this step.
(2) Pyruvate <=> Phosphoenolpyruvate. Reaction R00199 or R00206. No gene is listed for this step.
(3) Phosphoenolpyruvate <=> Oxaloacetate. Reaction R00345. No gene is listed for this step.
Alternative to steps 2-3: Pyruvate <=> Oxaloacetate. ATP + Pyruvate + HCO3- <=> ADP + Orthophosphate + Oxaloacetate (R00344, EC 6.4.1.1). Catalysed by pyruvate carboxylase: A7A1_0540.
(4) Oxaloacetate <=> (S)-Malate. Reaction R00342 (A7A1_0769), as in step 8 of module M00982.
(5) (S)-Malate <=> Fumarate. Reaction R01082 (A7A1_2521), as in step 7 of module M00982.
(6) Fumarate <=> Succinate. Reaction R02164 (A7A1_1577, A7A1_1578, A7A1_1576), as in step 6 of module M00982.
(7) Succinate <=> Succinyl-CoA. ATP + Succinate + CoA <=> ADP + Orthophosphate + Succinyl-CoA (R00405, EC 6.2.1.5). Catalysed by succinyl-CoA synthetase alpha subunit: A7A1_3475; succinyl-CoA synthetase beta subunit: A7A1_3476.
(8) Succinyl-CoA <=> 2-Oxoglutarate. Reaction R01197. No gene is listed for this step.
(9) 2-Oxoglutarate <=> Isocitrate. Isocitrate + NADP+ <=> 2-Oxoglutarate + CO2 + NADPH + H+ (R00267, EC 1.1.1.42). Catalysed by isocitrate dehydrogenase: A7A1_0768.
(10) Isocitrate <=> cis-Aconitate. Isocitrate <=> cis-Aconitate + H2O (R01900, EC 4.2.1.3). Catalysed by aconitate hydratase: A7A1_0688.
(11) cis-Aconitate <=> Citrate. Citrate <=> cis-Aconitate + H2O (R01325, EC 4.2.1.3). Catalysed by aconitate hydratase: A7A1_0688.
(12) Citrate <=> (3S)-Citryl-CoA. Reaction R01322. No gene is listed for this step.
(13) (3S)-Citryl-CoA <=> Oxaloacetate + Acetyl-CoA. Reaction R00354. No gene is listed for this step.

Coenzyme M biosynthesis (module M00358, partly present)
(1) Phosphoenolpyruvate <=> (2R)-O-Phospho-3-sulfolactate. (2R)-O-Phospho-3-sulfolactate <=> Sulfite + Phosphoenolpyruvate (R07476, EC 4.4.1.19). Catalysed by phosphosulfolactate synthase: A7A1_0911.
(2) (2R)-O-Phospho-3-sulfolactate <=> (2R)-3-Sulfolactate. (2R)-O-Phospho-3-sulfolactate + H2O <=> (2R)-3-Sulfolactate + Orthophosphate (R05789, EC 3.1.3.71). Catalysed by 2-phosphosulfolactate phosphatase: A7A1_0910.
(3) (2R)-3-Sulfolactate <=> 3-Sulfopyruvate. (2R)-3-Sulfolactate + NAD+ <=> 3-Sulfopyruvate + NADH + H+ (R07136, EC 1.1.1.37). Catalysed by malate dehydrogenase: A7A1_0769.
(4) 3-Sulfopyruvate <=> Sulfoacetaldehyde. Reaction R05774. No gene is listed for this step.
(5) Sulfoacetaldehyde <=> Coenzyme M. Reaction R09153. No gene is listed for this step.

Further reactions
Acetyl-CoA <=> Malonyl-CoA. ATP + Acetyl-CoA + HCO3- <=> ADP + Orthophosphate + Malonyl-CoA (R00742, EC 6.4.1.2). Catalysed by acetyl-CoA carboxylase, biotin carboxylase subunit: A7A1_0712, A7A1_3608; acetyl-CoA carboxylase carboxyl transferase subunit alpha: A7A1_0761; acetyl-CoA carboxylase carboxyl transferase subunit beta: A7A1_0760; acetyl-CoA carboxylase biotin carboxyl carrier protein: A7A1_3607.
Propenoyl-CoA <=> Propanoyl-CoA. Propanoyl-CoA + NADP+ <=> Propenoyl-CoA + NADPH + H+ (R00919, EC 1.3.1.-). Catalysed by acrylyl-CoA reductase (NADPH): A7A1_3702.
Propanoyl-CoA <=> (S)-Methylmalonyl-CoA. ATP + Propanoyl-CoA + HCO3- <=> ADP + Orthophosphate + (S)-Methylmalonyl-CoA (R01859, EC 6.4.1.3). Catalysed by propionyl-CoA carboxylase beta subunit: A7A1_3651.
(S)-Methylmalonyl-CoA <=> (R)-Methylmalonyl-CoA. (R)-Methylmalonyl-CoA <=> (S)-Methylmalonyl-CoA (R02765, EC 5.1.99.1). Catalysed by methylmalonyl-CoA/ethylmalonyl-CoA epimerase: A7A1_3650.
Crotonoyl-CoA <=> (S)-3-Hydroxybutanoyl-CoA. (S)-3-Hydroxybutanoyl-CoA <=> Crotonoyl-CoA + H2O (R03026, EC 4.2.1.17). Catalysed by enoyl-CoA hydratase: A7A1_3193.
(S)-3-Hydroxybutanoyl-CoA <=> Acetoacetyl-CoA. (S)-3-Hydroxybutanoyl-CoA + NAD+ <=> Acetoacetyl-CoA + NADH + H+ (R01975, EC 1.1.1.35). Catalysed by 3-hydroxyacyl-CoA dehydrogenase: A7A1_2502.
Acetoacetyl-CoA <=> Acetyl-CoA. 2 Acetyl-CoA <=> CoA + Acetoacetyl-CoA (R00238, EC 2.3.1.16, 2.3.1.9). Catalysed by acetyl-CoA C-acetyltransferase: A7A1_3625, A7A1_3699; acetyl-CoA acyltransferase: A7A1_2501.
Catechol <=> 2-Hydroxymuconate semialdehyde. Catechol + Oxygen <=> 2-Hydroxymuconate semialdehyde (R00816, EC 1.13.11.2). Catalysed by catechol 2,3-dioxygenase: A7A1_0594.
2-Hydroxymuconate <=> gamma-Oxalocrotonate (R03966, EC 5.3.2.6). Catalysed by 4-oxalocrotonate tautomerase: A7A1_0173.
4-Methylcatechol <=> 2-Hydroxy-5-methyl-cis,cis-muconic semialdehyde. 4-Methylcatechol + Oxygen <=> 2-Hydroxy-5-methyl-cis,cis-muconic semialdehyde (R05295, EC 1.13.11.2). Catalysed by catechol 2,3-dioxygenase: A7A1_0594.
2-Hydroxy-5-methyl-cis,cis-muconate <=> 2-Oxo-5-methyl-cis-muconate (R05389, EC 5.3.2.6). Catalysed by 4-oxalocrotonate tautomerase: A7A1_0173.
(2S)-Ethylmalonyl-CoA <=> (2R)-Ethylmalonyl-CoA (R09979, EC 5.1.99.1). Catalysed by methylmalonyl-CoA/ethylmalonyl-CoA epimerase: A7A1_3650.
Oxaloacetate + Acetyl-CoA <=> Citrate. Citrate + CoA <=> Acetyl-CoA + H2O + Oxaloacetate (R00351, EC 2.3.3.1, 2.3.3.5). Catalysed by citrate synthase: A7A1_0767, A7A1_3628, A7A1_3783.
Isocitrate <=> Oxalosuccinate. Isocitrate + NADP+ <=> Oxalosuccinate + NADPH + H+ (R01899, EC 1.1.1.42). Catalysed by isocitrate dehydrogenase: A7A1_0768.
Oxalosuccinate <=> 2-Oxoglutarate. Oxalosuccinate <=> 2-Oxoglutarate + CO2 (R00268, EC 1.1.1.42). Catalysed by isocitrate dehydrogenase: A7A1_0768.
2-Oxoglutarate <=> L-Glutamate. L-Glutamate + NADP+ + H2O <=> 2-Oxoglutarate + Ammonia + NADPH + H+ (R00248, EC 1.4.1.13). Catalysed by glutamate synthase (NADPH) large chain: A7A1_2427; glutamate synthase (NADPH) small chain: A7A1_2426.
5-Aminopentanoate <=> 5-Oxopentanoate. 5-Aminopentanoate + 2-Oxoglutarate <=> 5-Oxopentanoate + L-Glutamate (R02274, EC 2.6.1.48). Catalysed by 4-aminobutyrate aminotransferase / (S)-3-amino-2-methylpropionate transaminase / 5-aminovalerate transaminase: A7A1_3088.
5-Oxopentanoate <=> Glutarate. 5-Oxopentanoate + NAD+ + H2O <=> Glutarate + NADH + H+ (R02401, EC 1.2.1.20). Catalysed by succinate-semialdehyde dehydrogenase / glutarate-semialdehyde dehydrogenase: A7A1_3087.
L-Lysine <=> D-Lysine (R00460, EC 5.1.1.10). Catalysed by amino-acid racemase: A7A1_2662.
Glycine <=> L-Serine. 5,10-Methylenetetrahydrofolate + Glycine + H2O <=> Tetrahydrofolate + L-Serine (R00945, EC 2.1.2.1). Catalysed by glycine hydroxymethyltransferase: A7A1_1021.
Hydroxypyruvate <=> D-Glycerate. D-Glycerate + NAD+ <=> Hydroxypyruvate + NADH + H+ (R01388, EC 1.1.1.81). Catalysed by glyoxylate/hydroxypyruvate/2-ketogluconate reductase: A7A1_2688.
D-Glycerate <=> 2-Phospho-D-glycerate. D-Glycerate + ATP <=> 2-Phospho-D-glycerate + ADP (R08572, EC 2.7.1.165). Catalysed by glycerate 2-kinase: A7A1_2400.
2-Phospho-D-glycerate <=> Phosphoenolpyruvate. 2-Phospho-D-glycerate <=> Phosphoenolpyruvate + H2O (R00658, EC 4.2.1.11). Catalysed by enolase 1/2/3: A7A1_2609.
(3S)-3-Hydroxyadipyl-CoA <=> 3-Oxoadipyl-CoA. (3S)-3-Hydroxyadipyl-CoA + NAD+ <=> 3-Oxoadipyl-CoA + NADH + H+ (R06941, EC 1.1.1.157). Catalysed by 3-hydroxybutyryl-CoA dehydrogenase: A7A1_3626.
3-Oxoadipyl-CoA <=> Succinyl-CoA. Succinyl-CoA + Acetyl-CoA <=> CoA + 3-Oxoadipyl-CoA (R00829, EC 2.3.1.16). Catalysed by acetyl-CoA acyltransferase: A7A1_2501.
Acetate <=> Acetyl-CoA. ATP + Acetate + CoA <=> AMP + Diphosphate + Acetyl-CoA (R00235, EC 6.2.1.1). Catalysed by acetyl-CoA synthetase: A7A1_0724, A7A1_1704.
10-Formyltetrahydrofolate <=> 5,10-Methenyltetrahydrofolate. 5,10-Methenyltetrahydrofolate + H2O <=> 10-Formyltetrahydrofolate + H+ (R01655, EC 3.5.4.9). Catalysed by methylenetetrahydrofolate dehydrogenase (NADP+) / methenyltetrahydrofolate cyclohydrolase: A7A1_3611.
5,10-Methenyltetrahydrofolate <=> 5,10-Methylenetetrahydrofolate. 5,10-Methylenetetrahydrofolate + NADP+ <=> 5,10-Methenyltetrahydrofolate + NADPH (R01220, EC 1.5.1.5). Catalysed by methylenetetrahydrofolate dehydrogenase (NADP+) / methenyltetrahydrofolate cyclohydrolase: A7A1_3611.
5,10-Methylenetetrahydrofolate <=> 5-Methyltetrahydrofolate. 5-Methyltetrahydrofolate + NAD+ <=> 5,10-Methylenetetrahydrofolate + NADH + H+ (R07168, EC 1.5.1.54). Catalysed by methionine synthase / methylenetetrahydrofolate reductase (NADH): A7A1_0917.
L-Aspartate <=> 4-Phospho-L-aspartate. ATP + L-Aspartate <=> ADP + 4-Phospho-L-aspartate (R00480, EC 2.7.2.4). Catalysed by aspartate kinase: A7A1_1574, A7A1_3099, A7A1_3408.
4-Phospho-L-aspartate <=> L-Aspartate 4-semialdehyde. L-Aspartate 4-semialdehyde + Orthophosphate + NADP+ <=> 4-Phospho-L-aspartate + NADPH + H+ (R02291, EC 1.2.1.11). Catalysed by aspartate-semialdehyde dehydrogenase: A7A1_3409.
L-Ribulose 5-phosphate <=> D-Xylulose 5-phosphate (R05850, EC 5.1.3.4). Catalysed by L-ribulose-5-phosphate 4-epimerase: A7A1_3169.
3-Oxopropanoate <=> Acetyl-CoA. 3-Oxopropanoate + CoA + NAD+ <=> Acetyl-CoA + CO2 + NADH + H+ (R00705, EC 1.2.1.18, 1.2.1.27). Catalysed by malonate-semialdehyde dehydrogenase (acetylating) / methylmalonate-semialdehyde dehydrogenase: A7A1_1966.
3-Oxopropanoate <=> Acetyl-CoA. 3-Oxopropanoate + CoA + NADP+ <=> Acetyl-CoA + CO2 + NADPH + H+ (R00706, EC 1.2.1.18). Catalysed by malonate-semialdehyde dehydrogenase (acetylating) / methylmalonate-semialdehyde dehydrogenase: A7A1_1966.
Oxaloacetate <=> Phosphoenolpyruvate. ATP + Oxaloacetate <=> ADP + Phosphoenolpyruvate + CO2 (R00341, EC 4.1.1.49). Catalysed by phosphoenolpyruvate carboxykinase (ATP): A7A1_2178.
Nitrate <=> Nitrite. Nitrate + Hydroquinone <=> Nitrite + Quinone + H2O (R09497, EC 1.7.5.1). Catalysed by nitrate reductase / nitrite oxidoreductase, alpha subunit: A7A1_0147; nitrate reductase / nitrite oxidoreductase, beta subunit: A7A1_0146; nitrate reductase gamma subunit: A7A1_0144.
Acetaldehyde <=> Acetate. Acetaldehyde + NAD+ + H2O <=> Acetate + NADH + H+ (R00710, EC 1.2.1.3). Catalysed by aldehyde dehydrogenase (NAD+): A7A1_0215, A7A1_1956, A7A1_2044, A7A1_2801.
Glycolate <=> Glyoxylate. Glycolate + NADP+ <=> Glyoxylate + NADPH + H+ (R00465, EC 1.1.1.79). Catalysed by glyoxylate/hydroxypyruvate/2-ketogluconate reductase: A7A1_2688.
Glycolate <=> Glyoxylate. Glycolate + Oxygen <=> Glyoxylate + Hydrogen peroxide (R00475, EC 1.1.3.15). Catalysed by glycolate dehydrogenase FAD-linked subunit: A7A1_3179; glycolate dehydrogenase iron-sulfur subunit: A7A1_3178.
Glycolate <=> Glyoxylate. Glycolate + Acceptor <=> Glyoxylate + Reduced acceptor (R00476, EC 1.1.99.14). Catalysed by glycolate dehydrogenase FAD-linked subunit: A7A1_3179; glycolate dehydrogenase iron-sulfur subunit: A7A1_3178.
Pyruvate <=> Phosphoenolpyruvate. ATP + Pyruvate <=> ADP + Phosphoenolpyruvate (R00200, EC 2.7.1.40). Catalysed by pyruvate kinase: A7A1_0763.
Pyruvate <=> Acetyl-CoA. Pyruvate + CoA + NAD+ <=> Acetyl-CoA + CO2 + NADH + H+ (R00209, EC 1.2.1.104). Catalysed by pyruvate dehydrogenase E1 component subunit alpha: A7A1_0569; pyruvate dehydrogenase E1 component subunit beta: A7A1_0568; dihydrolipoyl dehydrogenase: A7A1_0566, A7A1_0608, A7A1_3637; pyruvate dehydrogenase E2 component (dihydrolipoyllysine-residue acetyltransferase): A7A1_0567, A7A1_0609.
Succinate semialdehyde <=> Succinate. Succinate semialdehyde + NAD+ + H2O <=> Succinate + NADH + H+ (R00713, EC 1.2.1.16). Catalysed by succinate-semialdehyde dehydrogenase / glutarate-semialdehyde dehydrogenase: A7A1_3087.
Succinate semialdehyde <=> Succinate. Succinate semialdehyde + NADP+ + H2O <=> Succinate + NADPH + H+ (R00714, EC 1.2.1.16, 1.2.1.79). Catalysed by succinate-semialdehyde dehydrogenase / glutarate-semialdehyde dehydrogenase: A7A1_3087.
(S)-3-Hydroxybutanoyl-CoA <=> Acetoacetyl-CoA. (S)-3-Hydroxybutanoyl-CoA + NADP+ <=> Acetoacetyl-CoA + NADPH + H+ (R01976, EC 1.1.1.157). Catalysed by 3-hydroxybutyryl-CoA dehydrogenase: A7A1_3626.
L-Glutamate <=> L-Glutamine. 2 L-Glutamate + NADP+ <=> L-Glutamine + 2-Oxoglutarate + NADPH + H+ (R00114, EC 1.4.1.13). Catalysed by glutamate synthase (NADPH) large chain: A7A1_2427; glutamate synthase (NADPH) small chain: A7A1_2426.
L-Glutamate <=> 2-Oxoglutarate. L-Glutamate + NAD+ + H2O <=> 2-Oxoglutarate + Ammonia + NADH + H+ (R00243, EC 1.4.1.2). Catalysed by glutamate dehydrogenase: A7A1_0198, A7A1_2985.
